Pyrimidine synthesis in Actinomyces urogenitalis S6 C4
Subsystem of AGORA2 Actinomyces urogenitalis S6 C4, a genome-scale metabolic model of Actinomyces urogenitalis S6 C4, version 2.01. It holds 9 reactions and 12 genes.

- 2 ATP + L-glutamine + H2O + Bicarbonate -> 2 ADP + Carbamoyl phosphate + L-glutamate + 2 H+ + phosphate in the cytosol. Carbamoyl-Phosphate Synthase (Glutamine-Hydrolysing) (EC 6.3.5.5), encoded by HMPREF1626_RS02910 and HMPREF1626_RS02905.
- L-aspartate + Carbamoyl phosphate -> N-Carbamoyl-L-aspartate + H+ + phosphate in the cytosol. aspartate carbamoyltransferase (EC 2.1.3.2), encoded by HMPREF1626_RS02920.
- (S)-dihydroorotate + H2O <-> N-Carbamoyl-L-aspartate + H+ in the cytosol. Dihydroorotase (EC 3.5.2.3), encoded by HMPREF1626_RS02915.
- ATP + L-glutamine + H2O + UTP -> ADP + CTP + L-glutamate + 2 H+ + phosphate in the cytosol. CTP Synthase (Glutamine) (EC 6.3.4.2), encoded by HMPREF1626_RS06065.
- (S)-dihydroorotate + Ubiquinone-8 -> Orotate + Ubiquinol-8 in the cytosol. dihydoorotic acid dehydrogenase (quinone8) (EC 1.3.5.2), encoded by HMPREF1626_RS05990.
- Orotate + 5-Phospho-alpha-D-ribose 1-diphosphate -> Orotidine 5-phosphate + Diphosphate in the cytosol. Orotidine-5-phosphate pyrophosphate phosphoribosyltransferase (EC 2.4.2.10), encoded by HMPREF1626_RS03890.
- H+ + Orotidine 5-phosphate -> CO2 + UMP in the cytosol. Orotidine-5-Phosphate Decarboxylase (EC 4.1.1.23), encoded by HMPREF1626_RS02900.
- (S)-dihydroorotate + Menaquinone 8 -> Menaquinol 8 + Orotate in the cytosol. dihydroorotic acid (menaquinone-8) (EC 1.3.5.2), encoded by HMPREF1626_RS05990.
- alpha-D-Ribose 5-phosphate + uracil <-> H2O + Pseudouridine 5-phosphate in the cytosol. yUMP synthetase (EC 4.2.1.70), encoded by (HMPREF1626_RS05480 and HMPREF1626_RS10715) or (unknown gene and HMPREF1626_RS10890 and unknown genes and HMPREF1626_RS02540 and unknown gene).

Genes: HMPREF1626_RS02920, HMPREF1626_RS02910, HMPREF1626_RS02905, HMPREF1626_RS06065, HMPREF1626_RS05990, HMPREF1626_RS02915, HMPREF1626_RS02900, HMPREF1626_RS03890, HMPREF1626_RS05480, HMPREF1626_RS10715, HMPREF1626_RS10890, HMPREF1626_RS02540